lane122s000603_bin.3.o (franciscozorrilla/soil_auxo): Transport, extracellular
Organism: an organism or community that the file does not name
23 reactions and 4 genes.
The model file names no subsystems; reactions are grouped by the subsystem or pathway that their identifiers have in BiGG, VMH, KEGG or MetaCyc, so a group may be only a fragment of its pathway.

reaction | equation | compartment | EC | gene rule | PMID
12PPDRte: Assumed Passive Diffusion into Extracellular Space | (R)-Propane-1,2-diol [cytosol] <-> (R)-Propane-1,2-diol [extracellular space] | several | - | - | -
ACALDt: Acetaldehyde reversible transport | Acetaldehyde [extracellular space] <-> Acetaldehyde [cytosol] | several | - | none (spontaneous) | -
ACGLUtd: Transport of N-Acetyl-L-Glutamate, Diffusion | N-Acetyl-L-glutamate [cytosol] <-> N-Acetyl-L-glutamate [extracellular space] | several | - | - | -
ARAB_Lt: L arabinoase extracellular transport | L-Arabinose [extracellular space] <-> L-Arabinose [cytosol] | several | - | - | -
ARGt2r: L arganine reversible transport via proton symport | L-Arginine [extracellular space] + H+ [extracellular space] -> L-Arginine [cytosol] + H+ [cytosol] | several | - | k141_324105_flag_1_multi_3_0000_len_4513_7 | -
BZt: Benzoate transport (diffusion) | Benzoate [extracellular space] <-> Benzoate [cytosol] | several | - | none (spontaneous) | -
CO2t: CO2 transporter via diffusion | CO2 [extracellular space] <-> CO2 [cytosol] | several | - | none (spontaneous) | -
DADNt2: Deoxyadenosine transport in via proton symport | Deoxyadenosine [extracellular space] + H+ [extracellular space] -> Deoxyadenosine [cytosol] + H+ [cytosol] | several | - | k141_303310_flag_1_multi_2_0000_len_1753_3 | -
DCYTt2: Deoxycytidine transport in via proton symport | Deoxycytidine [extracellular space] + H+ [extracellular space] -> Deoxycytidine [cytosol] + H+ [cytosol] | several | - | k141_303310_flag_1_multi_2_0000_len_1753_3 | -
DRIBabc: Deoxyribose transport via ABC system | ATP [cytosol] + Deoxyribose [extracellular space] + H2O [cytosol] -> ADP [cytosol] + Deoxyribose [cytosol] + H+ [cytosol] + Phosphate [cytosol] | several | - | k141_294332_flag_1_multi_1_0000_len_1902_1 | -
DURIt2: Deoxyuridine transport in via proton symport | Deoxyuridine [extracellular space] + H+ [extracellular space] -> Deoxyuridine [cytosol] + H+ [cytosol] | several | - | k141_303310_flag_1_multi_2_0000_len_1753_3 | -
FORt: Formate transport via diffusion | Formate [cytosol] -> Formate [extracellular space] | several | - | - | -
GUAt: Guanine transport | Guanine [extracellular space] <-> Guanine [cytosol] | several | - | - | -
H2Ot: H2O transport via diffusion | H2O [extracellular space] <-> H2O [cytosol] | several | - | none (spontaneous) | -
NACt: Nicotinic acid transport | Nicotinate [extracellular space] <-> Nicotinate [cytosol] | several | - | - | -
OCDCEAt: Octadecenoate  n C181  transport in via uniport | Octadecenoate (n-C18:1) [extracellular space] <-> Octadecenoate (n-C18:1) [cytosol] | several | - | - | -
PHEMEt: Heme transport | Protoheme [extracellular space] <-> Protoheme [cytosol] | several | - | - | -
SPMDt3i: Spermidine transport in via proton antiport | H+ [extracellular space] + Spermidine [cytosol] -> H+ [cytosol] + Spermidine [extracellular space] | several | - | k141_67292_flag_1_multi_2_0000_len_3738_4 | -
TYRt: L-tyrosine transport | L-Tyrosine [extracellular space] <-> L-Tyrosine [cytosol] | several | - | - | -
UREAt: Urea transport via facilitate diffusion | Urea [extracellular space] <-> Urea [cytosol] | several | - | - | -
URIt2: Uridine transport in via proton symport | H+ [extracellular space] + Uridine [extracellular space] -> H+ [cytosol] + Uridine [cytosol] | several | - | k141_303310_flag_1_multi_2_0000_len_1753_3 | -
XYLt: D xylose reversible transport | D-Xylose [extracellular space] <-> D-Xylose [cytosol] | several | - | - | -
r2535: Major Facilitator(MFS) TCDB:2.A.1.44.1 | L-Homoserine [extracellular space] <-> L-Homoserine [cytosol] | several | - | - | -